# Bacterial secretion system - Yersinia pestis Shasta
KEGG pathway ypv03070
Organism: Yersinia pestis Shasta (Prokaryotes > Bacteria > Enterobacteria > Yersinia)
The steps and any description are KEGG's general ones. This genome's genes are matched to them by orthology.
Class: Environmental Information Processing > Membrane transport

Gram-negative bacteria secrete a wide range of proteins whose functions include biogenesis of organelles, such as pilli and flagella, nutrient acquisition, virulence, and efflux of drugs and other toxins. Six distinct secretion systems have been shown to mediate protein export through the inner and outer membranes of Gram-negative bacteria. These pathways are highly conserved throughout the Gram-negative bacterial species. In Gram-positive bacteria, secreted proteins are commonly translocated across the single membrane by the Sec pathway or the two-arginine (Tat) pathway.

## Genes
* BZ15_2912: type I secretion outer membrane, TolC family protein [K12340]
* BZ15_2959: outer membrane efflux family protein [K12340]
* eprI (BZ15_3310): type III secretion apparatus needle protein [K03221]
* eprI (BZ15_4317): type III secretion apparatus needle protein [K03221]
* BZ15_4396: type III secretion YscO family protein [K04056]
* BZ15_4397: type III secretion system needle length determinant [K04057]
* BZ15_4391: type III secretion protein, YscX family [K04059]
* BZ15_3314: type III secretion outer membrane pore, YscC/HrcC family [K03219]
* BZ15_4394: type III secretion regulator YopN/LcrE/InvE/MxiC [K04058]
* BZ15_3307: type III secretion apparatus lipoprotein, YscJ/HrcJ family [K03222]
* BZ15_4321: type III secretion apparatus lipoprotein, YscJ/HrcJ family [K03222]
* epaP (BZ15_3299): type III secretion apparatus protein, YscR/HrcR family [K03226]
* epaP (BZ15_4399): type III secretion apparatus protein, YscR/HrcR family [K03226]
* BZ15_3298: type III secretion, HrpO family protein [K03227]
* BZ15_4400: type III secretion, HrpO family protein [K03227]
* epaR (BZ15_3297): type III secretion apparatus protein SpaR/YscT/HrcT [K03228]
* epaR (BZ15_4401): type III secretion apparatus protein SpaR/YscT/HrcT [K03228]
* escU (BZ15_3296): escU [K03229]
* yscU (BZ15_4402): yop s translocation protein U [K03229]
* BZ15_3304: type III secretion, HrcV family protein [K03230]
* BZ15_4389: type III secretion, HrcV family protein [K03230]
* BZ15_3303: ATPase, FliI/YscN family protein [K03224; EC 7.4.2.8]
* BZ15_4395: type III secretion apparatus H+-transporting two-sector ATPase [K03224; EC 7.4.2.8]
* epaO (BZ15_3300): type III secretion apparatus protein, YscQ/HrcQ family [K03225]
* epaO (BZ15_4398): type III secretion apparatus protein, YscQ/HrcQ family [K03225]
* BZ15_4323: type III secretion apparatus protein, HrpE/YscL family [K03223]
* gspD (BZ15_2757): type II secretion system protein D [K02453]
* BZ15_2769: bacterial chaperone lipo family protein [K02465]
* BZ15_2756: type IV pilus biogenesis family protein [K02452]
* BZ15_2760: type II secretion system (T2SS), F family protein [K02455]
* gspG (BZ15_2761): type II secretion system protein G [K02456]
* BZ15_2762: hypothetical protein [K02457]
* BZ15_2763: type II secretion system (T2SS), I family protein [K02458]
* gspJ (BZ15_2764): type II secretion system protein J [K02459]
* BZ15_2765: type II secretion system (T2SS), K family protein [K02460]
* gspL (BZ15_2766): type II secretion system protein L [K02461]
* gspE (BZ15_2758): type II secretion system protein E [K02454; EC 7.4.2.8]
* outO (BZ15_2768): type 4 prepilin-like proteins leader peptide-processing enzyme [K02464; EC 3.4.23.43, 2.1.1.-]
* secD (BZ15_340): export membrane protein SecD [K03072]
* secF (BZ15_341): export membrane protein secF [K03074]
* secE (BZ15_3973): preprotein translocase, SecE subunit [K03073]
* secG (BZ15_21): preprotein translocase, SecG subunit [K03075]
* secY (BZ15_3343): preprotein translocase, SecY subunit [K03076]
* yajC (BZ15_339): preprotein translocase, YajC subunit [K03210]
* yidC (BZ15_3600): membrane protein insertase [K03217]
* secA (BZ15_3010): preprotein translocase, SecA subunit [K03070; EC 7.4.2.8]
* BZ15_3011: secretion monitor family protein [K13301]
* ftsY (BZ15_3902): signal recognition particle-docking protein FtsY [K03110]
* secB (BZ15_3501): protein-export chaperone SecB [K03071]
* ffh (BZ15_232): signal recognition particle protein [K03106; EC 3.6.5.4]
* tatA (BZ15_3938): twin arginine-targeting translocase, TatA/E family protein [K03116]
* tatB (BZ15_3939): twin arginine-targeting protein translocase TatB [K03117]
* tatC (BZ15_3940): twin arginine-targeting protein translocase TatC [K03118]
* tatA (BZ15_940): twin arginine-targeting translocase, TatA/E family protein [K03425]
* shlB (BZ15_1493): hemolysin transporter protein shlB [K11017]
* shlB (BZ15_4016): hemolysin transporter protein shlB [K11017]
* BZ15_1492: hypothetical protein [K11016]
* shlA (BZ15_4015): hemolysin [K11016]
* yadA (BZ15_4346): adhesin yadA [K12341]
* BZ15_2165: hypothetical protein [K12342]
* BZ15_2166: coiled stalk of trimeric autotransporter adhesin family protein [K12342]
* BZ15_2080: Rhs element Vgr family protein [K11904]
* BZ15_2603: Rhs element Vgr family protein [K11904]
* BZ15_2811: Rhs element Vgr family protein [K11904]
* BZ15_3064: Rhs element Vgr family protein [K11904]
* BZ15_4048: Rhs element Vgr family protein [K11904]
* BZ15_4057: Rhs element Vgr family protein [K11904]
* BZ15_802: Rhs element Vgr family protein [K11904]
* BZ15_2082: type VI secretion system effector, Hcp1 family protein [K11903]
* BZ15_2601: type VI secretion system effector, Hcp1 family protein [K11903]
* BZ15_3069: hypothetical protein [K11903]
* BZ15_4028: type VI secretion system effector, Hcp1 family protein [K11903]
* BZ15_594: type VI secretion system effector, Hcp1 family protein [K11903]
* BZ15_2066: type VI secretion lipofamily protein [K11906]
* BZ15_3058: type VI secretion lipofamily protein [K11906]
* BZ15_4038: type VI secretion lipofamily protein [K11906]
* BZ15_595: type VI secretion lipofamily protein [K11906]
* BZ15_2072: intracellular multiplication and macrophage-killing family protein [K11891]
* BZ15_3055: intracellular multiplication and macrophage-killing family protein [K11891]
* BZ15_4045: intracellular multiplication and macrophage-killing family protein [K11891]
* BZ15_803: intracellular multiplication and macrophage-killing family protein [K11891]
* BZ15_2084: type IV/VI secretion system, DotU family domain protein [K11892]
* BZ15_2599: type IV/VI secretion system, DotU family domain protein [K11892]
* BZ15_3056: type IV/VI secretion system, DotU family domain protein [K11892]
* BZ15_4040: type IV/VI secretion system, DotU family domain protein [K11892]
* BZ15_597: type IV/VI secretion system, DotU family domain protein [K11892]
* BZ15_804: type VI secretion system peptidoglycan-associated domain protein [K11892]
* clpV (BZ15_2081): type VI secretion ATPase, ClpV1 family [K11907]
* clpV (BZ15_2602): type VI secretion ATPase, ClpV1 family [K11907]
* clpV (BZ15_3065): type VI secretion ATPase, ClpV1 family [K11907]
* clpV (BZ15_4041): type VI secretion ATPase, ClpV1 family [K11907]
* clpV (BZ15_585): type VI secretion ATPase, ClpV1 family [K11907]
